AGORA2 Escherichia coli O104 H4 str 11 03943: Urea cycle
Organism: Escherichia coli O104 H4 str 11 03943
9 reactions and 20 genes.

1. N-acetylglutamate synthase (ACGS), EC 2.3.1.1
   Acetyl-CoA + L-glutamate → N-acetyl-L-glutamate(2-) + Coenzyme A + proton  (cytosol)
   Genes: 1240777.3.407_1.peg
   MetaNetX MNXR30582

2. Acetylornithine deacetylase, reversible (ACODAr), EC 3.5.1.14, 3.5.1.16
   N(2)-acetyl-L-ornithine + Water ⇌ Acetate + Ornithine  (cytosol)
   Genes: 1240777.3.1063_8.peg or 1240777.3.2002_14.peg or 1240777.3.4420_10.peg or 1240777.3.5447_14.peg
   MetaNetX MNXR30607

3. Glycine Amidinotransferase, Cytosolic (GLYAMDTRc), EC 2.1.4.1
   L-arginine + Glycine ⇌ guanidinoacetic acid + Ornithine  (cytosol)
   Genes: BAE63_RS08820 or BAE63_RS19370 or BAE63_RS26435 or WP_000130189.1 or BAE63_RS12940
   MetaNetX MNXR100312

4. ornithine carbamoyltransferase (OCBT), EC 2.1.3.3
   Carbamoyl phosphate + Ornithine ⇌ L-citrulline + proton + hydrogenphosphate  (cytosol)
   Genes: 1240777.3.2405_21.peg
   MetaNetX MNXR51003

5. Ornithine Decarboxylase (ORNDC), EC 4.1.1.17
   proton + Ornithine → Carbon dioxide + Putrescine  (cytosol)
   Genes: (BAE63_RS02740 or WP_001297242.1 or BAE63_RS18320 or WP_000839766.1) or (BAE63_RS02015 or WP_001120711.1)
   Rhea 22967; KEGG R00670; MetaNetX MNXR102209

6. Spermidine Synthase (SPMS), EC 2.5.1.16
   S-Adenosylmethioninamine + Putrescine → 5-Methylthioadenosine + proton + Spermidine  (cytosol)
   Genes: BAE63_RS13505
   KEGG R01920; MetaNetX MNXR95860

7. N-acetyl-g-glutamyl-phosphate reductase (AGPR), EC 1.2.1.38
   2-acetamido-5-oxopentanoate + Nicotinamide adenine dinucleotide phosphate + hydrogenphosphate ⇌ N-acetyl-L-gamma-glutamyl phosphate(3-) + proton + Nicotinamide adenine dinucleotide phosphate - reduced  (cytosol)
   Genes: 1240777.3.1802.peg
   MetaNetX MNXR571

8. L-Glutamate 5-Semialdehyde Dehydratase (Spontaneous) (G5SADs)
   L-Glutamate 5-semialdehyde → 1-Pyrroline-5-carboxylate + Water + proton  (cytosol)
   Rhea 28237; KEGG R03314; MetaNetX MNXR99897

9. L-Glutamine:Pyruvate Aminotransferase (r0156), EC 2.6.1.15
   L-glutamine + Pyruvate → 2-oxoglutaramate + L-alanine  (cytosol)
   Genes: WP_000069260.1
   KEGG R00576; MetaNetX MNXR105309

Genes: 1240777.3.407_1.peg, 1240777.3.1063_8.peg, 1240777.3.2002_14.peg, 1240777.3.4420_10.peg, 1240777.3.5447_14.peg, 1240777.3.1802.peg, BAE63_RS08820, BAE63_RS19370, BAE63_RS26435, WP_000130189.1, BAE63_RS12940, 1240777.3.2405_21.peg, BAE63_RS02740, WP_001297242.1, BAE63_RS18320, WP_000839766.1, BAE63_RS02015, WP_001120711.1, BAE63_RS13505, WP_000069260.1